Path2Models BMID000000141137: D-Alanine metabolism
Organism: Thermodesulfovibrio yellowstonii (strain ATCC 51303 / DSM 11347 / YP87)
2 reactions and 2 genes.
The model assigns no subsystems; reactions are grouped by the KEGG pathway of their KEGG reaction, so a group may be only a fragment of its pathway. Arrows are two-way because the pipeline did not curate directions.

1. D-alanine:D-alanine ligase (ADP-forming), EC 6.3.2.4
   H(+) + D-alanyl-D-alanine + ADP + phosphate <=> 2 D-alanine zwitterion + ATP  (intracellular)
   Genes: THEYE_RS06515

2. alanine racemase, EC 5.1.1.1
   D-alanine zwitterion <=> L-alanine zwitterion  (intracellular)
   Genes: alr

Genes: THEYE_RS06515, alr